One subsystem of Lactobacillus reuteri I5007 (Tjmoutinho/Lactobacillus), a genome-scale metabolic model of Limosilactobacillus reuteri I5007: 7 reactions and 9 genes.
The model file names no subsystems; reactions are grouped by the subsystem or pathway that their identifiers have in BiGG, VMH, KEGG or MetaCyc, so a group may be only a fragment of its pathway.

- Glucose-1-phosphate + TTP <=> PPi + dTDPglucose in the cytosol. dTTP:alpha-D-glucose-1-phosphate thymidylyltransferase (EC 2.7.7.24), encoded by 1340495_._3_._peg_._623.
- dTDPglucose => H2O + dTDP-4-oxo-6-deoxy-D-glucose in the cytosol. dTDPglucose 4,6-hydro-lyase (EC 4.2.1.46), encoded by 1340495_._3_._peg_._625 or 1340495_._3_._peg_._889.
- dTDP-4-oxo-6-deoxy-D-glucose <=> dTDP-4-oxo-L-rhamnose in the cytosol. dTDP-4-dehydro-6-deoxy-D-glucose 3,5-epimerase (EC 5.1.3.13), encoded by 1340495_._3_._peg_._624.
- NADP + dTDP-rhamnose <=> NADPH + H+ + dTDP-4-oxo-L-rhamnose in the cytosol. dTDP-6-deoxy-L-mannose:NADP+ 4-oxidoreductase (EC 1.1.1.133), encoded by 1340495_._3_._peg_._626 or 1340495_._3_._peg_._626.
- H2O + Inositol 3-phosphate => Phosphate + L-Inositol in the cytosol. 1D-myo-Inositol 3-phosphate phosphohydrolase (EC 3.1.3.25), encoded by 1340495_._3_._peg_._1272.
- ATP + Streptomycin <=> ADP + Streptomycin 6-phosphate in the cytosol. ATP:streptomycin 6-phosphotransferase (EC 2.7.1.72), encoded by 1340495_._3_._peg_._475 or 1340495_._3_._peg_._676.
- ATP + D-Glucose <=> ADP + H+ + D-glucose-6-phosphate in the cytosol. ATP:D-glucose 6-phosphotransferase (EC 2.7.1.1, 2.7.1.2), encoded by 1340495_._3_._peg_._763.

Genes: 1340495_._3_._peg_._624, 1340495_._3_._peg_._625, 1340495_._3_._peg_._889, 1340495_._3_._peg_._623, 1340495_._3_._peg_._1272, 1340495_._3_._peg_._475, 1340495_._3_._peg_._676, 1340495_._3_._peg_._763, 1340495_._3_._peg_._626

Subsystem: Streptomycin biosynthesis